Path2Models BMID000000140563: Cyanoamino acid metabolism
Organism: Kineococcus radiotolerans (strain ATCC BAA-149 / DSM 14245 / SRS30216)
11 reactions and 23 genes.
The model assigns no subsystems; reactions are grouped by the KEGG pathway of their KEGG reaction, so a group may be only a fragment of its pathway. Arrows are two-way because the pipeline did not curate directions.

1. 5,10-Methylenetetrahydrofolate:glycine hydroxymethyltransferase (MNXR2619_i), EC 2.1.2.1
   (6R)-5,10-methylenetetrahydrofolate + H2O + glycine ⇌ L-serine + (6S)-5,6,7,8-tetrahydrofolate  (intracellular)
   Genes: Krad_3981 or Krad_4046 or MetaCyc_GI4N_3905_MONOMER or MetaCyc_GI4N_2793_MONOMER

2. (5-Glutamyl)-peptide:amino-acid 5-glutamyltransferase (MNXR41383_i), EC 2.3.2.2
   H2O + gamma-Glutamyl-beta-cyanoalanine ⇌ H(+) + 3-cyano-L-alaninate + L-glutamate  (intracellular)
   Genes: Krad_0148

3. gamma-Glutamyl-beta-aminopropiononitrile amidohydrolase (MNXR59575_i), EC 2.3.2.2
   H2O + gamma-glutamyl-beta-aminopropiononitrile ⇌ β-aminopropionitrile + L-glutamate  (intracellular)
   Genes: Krad_0148

4. RXN-5341.c (MNXR22682_i), EC 3.2.1.21
   H2O + linamarin ⇌ beta-D-glucose + 2-hydroxy-2-methylpropanenitrile  (intracellular)
   Genes: Krad_0408 or Krad_2526 or Krad_2530 or Krad_2531 or Krad_2741 or Krad_3436 or Krad_3480 or Krad_3961 or MetaCyc_GI4N_2813_MONOMER

5. RXN-9674.c (MNXR23958_i), EC 3.2.1.21
   beta-D-glucose + (2R)-2-hydroxy-2-methylbutanenitrile ⇌ lotaustralin + H2O  (intracellular)
   Genes: Krad_0408 or Krad_2526 or Krad_2530 or Krad_2531 or Krad_2741 or Krad_3436 or Krad_3480 or Krad_3961 or MetaCyc_GI4N_2813_MONOMER

6. RXN-9588.c (MNXR12066_i), EC 3.2.1.-, 3.2.1.21
   H2O + dhurrin ⇌ beta-D-glucose + (S)-4-hydroxymandelonitrile  (intracellular)
   Genes: Krad_0408 or Krad_2526 or Krad_2530 or Krad_2531 or Krad_2741 or Krad_3436 or Krad_3480 or Krad_3961

7. amygdalin beta-glucosidase (MNXR8496_i), EC 3.2.1.117, 3.2.1.21
   H2O + (R)-amygdalin ⇌ (R)-prunasin + D-glucopyranose  (intracellular)
   Genes: Krad_0408 or Krad_2526 or Krad_2530 or Krad_2531 or Krad_2741 or Krad_3436 or Krad_3480 or Krad_3961

8. (R)-Prunasin beta-D-glucohydrolase (MNXR8497_i), EC 3.2.1.118, 3.2.1.21
   H2O + (R)-prunasin ⇌ mandelonitrile + D-glucopyranose  (intracellular)
   Genes: Krad_0408 or Krad_2526 or Krad_2530 or Krad_2531 or Krad_2741 or Krad_3436 or Krad_3480 or Krad_3961

9. Formamide amidohydrolase (MNXR2273_i), EC 3.5.1.49
   formamide + H2O ⇌ NH4(+) + formate  (intracellular)
   Genes: MetaCyc_GI4N_2309_MONOMER or MetaCyc_GI4N_2618_MONOMER

10. L-Asparagine amidohydrolase (MNXR842_i), EC 3.5.1.1, 3.5.1.38, 3.5.5.4
   NH4(+) + L-aspartate(1-) ⇌ L-asparagine zwitterion + H2O  (intracellular)
   Genes: Krad_0058 or Krad_3608 or Krad_3398 or MetaCyc_GI4N_2137_MONOMER or MetaCyc_GI4N_2190_MONOMER or MetaCyc_GI4N_3175_MONOMER

11. L-aspartate:ammonia ligase (AMP-forming) (MNXR844_i), EC 6.3.1.1, 6.3.5.4
   H(+) + diphosphate(3-) + AMP + L-asparagine zwitterion ⇌ NH4(+) + ATP + L-aspartate(1-)  (intracellular)
   Genes: Krad_0058 or Krad_3398 or Krad_3608 or MetaCyc_GI4N_3389_MONOMER